One subsystem of 459_or_mb1_mdr_rdr_dp_mb2_lib_bz_fix (JorgeAEP/JorgeEspejel_MasterThesis), a genome-scale metabolic model of an organism or community that the file does not name: 9 reactions and 5 genes.
The model file names no subsystems; reactions are grouped by the subsystem or pathway that their identifiers have in BiGG, VMH, KEGG or MetaCyc, so a group may be only a fragment of its pathway.

- Benzaldehyde + H2O + NAD+ <-> Benzoate + 2 H+ + NADH in the cytosol. Benzaldehyde dehydrogenase (EC 1.2.1.28, 1.2.1.29), encoded by FOINLA_00222. Rhea 11840, 11841; KEGG R01419, R01486; MetaNetX MNXR96365.
- ATP + Benzoate + CoA + 4 H+ -> AMP + Benzoyl-CoA + Diphosphate in the cytosol. Benzoate CoA ligase (EC 6.2.1.25), encoded by FOINLA_06944. Rhea 10132, 10133; KEGG R01422; MetaNetX MNXR96223.
- CoA + 4 H+ + O-Succinylbenzoyl-CoA <-> Benzoyl-CoA + Succinyl-CoA in the cytosol. Benzoylsuccinyl-CoA thiolase, no gene assigned. MetaNetX MNXR96324.
- Benzoate + 4 H+ + Succinyl-CoA <-> Benzoyl-CoA + Succinate in the cytosol. Succinyl:benzoate CoA transferase, no gene assigned. MetaNetX MNXR104614.
- 4-Hydroxybenzoate + Succinyl-CoA <-> 4 hydroxybenoyl CoA + Succinate in the cytosol. Succinyl:4-hydroxybenzoate CoA transferase, no gene assigned. MetaNetX MNXR104615.
- H2O + E-Phenylitaconyl-CoA <-> (Hydroxymethylphenyl)succinyl-CoA in the cytosol. Phenylitaconyl-CoA hydratase (EC 4.2.1.-), encoded by FOINLA_00996. KEGG R05599; MetaNetX MNXR102822.
- (Hydroxymethylphenyl)succinyl-CoA + NAD+ <-> H+ + NADH + O-Succinylbenzoyl-CoA in the cytosol. 2-[hydroxy(phenyl)methyl]-succinyl-CoA dehydrogenase, encoded by FOINLA_06566. MetaNetX MNXR100668.
- 4-Hydroxybenzaldehyde + H2O + NAD+ <-> 4-Hydroxybenzoate + 2 H+ + NADH in the cytosol. 4-hydroxybenzaldehyde dehydrogenase (EC 1.2.1.28, 1.2.1.64), encoded by FOINLA_00222 or FOINLA_01173. Rhea 20305, 20306; KEGG R01293; MetaNetX MNXR105209.
- 4-Hydroxybenzoate + ATP + CoA -> 4 hydroxybenoyl CoA + AMP + Diphosphate in the cytosol. 4-hydroxybenzoate--coenzyme A ligase (EC 6.2.1.27), encoded by FOINLA_06944. Rhea 23116, 23117; KEGG R01300; MetaNetX MNXR96224.

Subsystem: Aromatic Compound degradation